Cofactor and Prosthetic Group Biosynthesis in an organism or community that the file does not name (part 1 of 2)
Subsystem of iECIAI1_1343 (SBRG/bigg_models_data), a genome-scale metabolic model of an organism or community that the file does not name. It holds 227 reactions and 179 genes.
The model file names no subsystems; reactions are grouped by the subsystem or pathway that their identifiers have in BiGG, VMH, KEGG or MetaCyc, so a group may be only a fragment of its pathway.

- Apoprotein + CoA -> ACP + H+ + Adenosine 3',5'-bisphosphate in the cytosol. acyl-carrier protein synthase (EC 2.7.8.7), encoded by ECIAI1_3622 or ECIAI1_2674.
- L-Glutamine + Chorismate -> L-Glutamate + 4-amino-4-deoxychorismate in the cytosol. _4-amino-4-deoxychorismate synthase (EC 2.6.1.85), encoded by ECIAI1_3499 and ECIAI1_1881.
- 4-amino-4-deoxychorismate -> H+ + Pyruvate + 4-Aminobenzoate in the cytosol. _4-aminobenzoate synthase (EC 4.1.3.38), encoded by ECIAI1_1131.
- 4-Aminobenzoate + 6-hydroxymethyl-dihydropterin pyrophosphate -> Dihydropteroate + Diphosphate in the cytosol. dihydropteroate synthase (EC 2.5.1.15), encoded by ECIAI1_3325.
- L-Glutamate + ATP C10H12N5O13P3 + Dihydropteroate -> Phosphate + ADP C10H12N5O10P2 + 7,8-Dihydrofolate + H+ in the cytosol. dihydrofolate synthase (EC 6.3.2.12, 6.3.2.17), encoded by ECIAI1_2392.
- 7,8-Dihydrofolate + NADPH + H+ <-> NADP+ + 5,6,7,8-Tetrahydrofolate in the cytosol. dihydrofolate reductase (EC 1.5.1.3), encoded by ECIAI1_1656 or ECIAI1_0050.
- H+ + Pyruvate + Glyceraldehyde 3-phosphate -> 1-deoxy-D-xylulose 5-phosphate + CO2 in the cytosol. 1-deoxy-D-xylulose 5-phosphate synthase (EC 2.2.1.7), encoded by ECIAI1_0420.
- NADPH + H+ + 1-deoxy-D-xylulose 5-phosphate -> 2-C-methyl-D-erythritol 4-phosphate + NADP+ in the cytosol. 1-deoxy-D-xylulose reductoisomerase (EC 1.1.1.267), encoded by ECIAI1_0171.
- H+ + CTP C9H12N3O14P3 + 2-C-methyl-D-erythritol 4-phosphate -> Diphosphate + 4-(cytidine 5'-diphospho)-2-C-methyl-D-erythritol in the cytosol. _2-C-methyl-D-erythritol 4-phosphate cytidylyltransferase (EC 2.7.7.60), encoded by ECIAI1_2848.
- ATP C10H12N5O13P3 + 4-(cytidine 5'-diphospho)-2-C-methyl-D-erythritol -> ADP C10H12N5O10P2 + H+ + 2-phospho-4-(cytidine 5'-diphospho)-2-C-methyl-D-erythritol in the cytosol. _4-(cytidine 5'-diphospho)-2-C-methyl-D-erythritol kinase (EC 2.7.1.148), encoded by ECIAI1_1229.
- 2-phospho-4-(cytidine 5'-diphospho)-2-C-methyl-D-erythritol -> 2-C-methyl-D-erythritol 2,4-cyclodiphosphate + CMP C9H12N3O8P in the cytosol. 2-C-methyl-D-erythritol 2,4-cyclodiphosphate synthase (EC 4.6.1.12), encoded by ECIAI1_2847.
- 2-C-methyl-D-erythritol 2,4-cyclodiphosphate + 2 Flavodoxin reduced + H+ -> 1-hydroxy-2-methyl-2-(E)-butenyl 4-diphosphate + 2 Flavodoxin semi oxidized + H2O in the cytosol. 2C-methyl-D-erythritol 2,4 cyclodiphosphate dehydratase, encoded by (ECIAI1_3014 and ECIAI1_2567) or (ECIAI1_0663 and ECIAI1_2567).
- 1-hydroxy-2-methyl-2-(E)-butenyl 4-diphosphate + NADH + H+ -> NAD+ + Dimethylallyl diphosphate + H2O in the cytosol. 1-hydroxy-2-methyl-2-(E)-butenyl 4-diphosphate reductase (dmpp) (EC 1.17.1.2), encoded by ECIAI1_0030.
- Dimethylallyl diphosphate + Isopentenyl diphosphate -> Diphosphate + Geranyl diphosphate in the cytosol. dimethylallyltranstransferase (EC 2.5.1.1), encoded by ECIAI1_0421.
- Isopentenyl diphosphate + Geranyl diphosphate -> Diphosphate + Farnesyl diphosphate in the cytosol. geranyltranstransferase (EC 2.5.1.10), encoded by ECIAI1_0421.
- H2O + Protoheme C34H30FeN4O4 + Farnesyl diphosphate -> Diphosphate + Heme O C49H56FeN4O5 in the cytosol. Heme O synthase (EC 2.5.1.-), encoded by ECIAI1_0431.
- 5 Isopentenyl diphosphate + Farnesyl diphosphate -> 5 Diphosphate + All-trans-Octaprenyl diphosphate in the cytosol. Octaprenyl pyrophosphate synthase (EC 2.5.1.90), encoded by ECIAI1_3335.
- 1,4-Dihydroxy-2-naphthoate + All-trans-Octaprenyl diphosphate + H+ -> Diphosphate + CO2 + 2-Demethylmenaquinol 8 in the cytosol. 1,4-dihydroxy-2-naphthoate octaprenyltransferase (EC 2.5.1.74), encoded by ECIAI1_4135.
- 2-Demethylmenaquinol 8 + S-Adenosyl-L-methionine -> Menaquinol 8 + H+ + S-Adenosyl-L-homocysteine in the cytosol. S-adenosylmethione:2-demthylmenaquinole methyltransferase (menaquinone 8) (EC 2.1.1.163), encoded by ECIAI1_4028.
- All-trans-Octaprenyl diphosphate + 4-Hydroxybenzoate -> Diphosphate + 3-Octaprenyl-4-hydroxybenzoate in the cytosol. Hydroxybenzoate octaprenyltransferase (EC 2.5.1.39), encoded by ECIAI1_4270.
- H+ + 3-Octaprenyl-4-hydroxybenzoate -> 2-Octaprenylphenol + CO2 in the cytosol. Octaprenyl-hydroxybenzoate decarboxylase (EC 4.1.1.98), encoded by ECIAI1_4036 and ECIAI1_2388.
- 0.5 O2 + 2-Octaprenylphenol -> 2-Octaprenyl-6-hydroxyphenol in the cytosol. 2-Octaprenylphenol hydroxylase, encoded by ECIAI1_4030.
- 2-Octaprenyl-6-hydroxyphenol + S-Adenosyl-L-methionine -> S-Adenosyl-L-homocysteine + H+ + 2-Octaprenyl-6-methoxyphenol in the cytosol. 2-octaprenyl-6-hydroxyphenol methylase (EC 2.1.1.222), encoded by ECIAI1_2310.
- 2-Octaprenyl-6-methoxyphenol + 0.5 O2 -> 2-Octaprenyl-6-methoxy-1,4-benzoquinol in the cytosol. 2-octaprenyl-6-methoxyphenol hydroxylase, encoded by ECIAI1_3026.
- 2-Octaprenyl-6-methoxy-1,4-benzoquinol + S-Adenosyl-L-methionine -> 2-Octaprenyl-3-methyl-6-methoxy- 1,4-benzoquinol + S-Adenosyl-L-homocysteine + H+ in the cytosol. 2-Octaprenyl-6-methoxy-benzoquinol methylase (EC 2.1.1.201), encoded by ECIAI1_4028.
- 2-Octaprenyl-3-methyl-6-methoxy- 1,4-benzoquinol + 0.5 O2 -> 2-Octaprenyl-3-methyl-5-hydroxy-6-methoxy-1,4-benzoquinol in the cytosol. 2-Octaprenyl-3-methyl-6-methoxy-1,4-benzoquinol hydroxylase, encoded by ECIAI1_0646.
- 2-Octaprenyl-3-methyl-5-hydroxy-6-methoxy-1,4-benzoquinol + S-Adenosyl-L-methionine -> S-Adenosyl-L-homocysteine + Ubiquinol-8 + H+ in the cytosol. 3-Dimethylubiquinonol 3-methyltransferase (EC 2.1.1.64), encoded by ECIAI1_2310.
- 2-Octaprenyl-3-methyl-6-methoxy- 1,4-benzoquinol + NAD+ + 3 H2O + 2 ATP C10H12N5O13P3 -> 2 Phosphate + 2-Octaprenyl-3-methyl-5-hydroxy-6-methoxy-1,4-benzoquinol + 2 ADP C10H12N5O10P2 + NADH + 3 H+ in the cytosol. 2-Octaprenyl-3-methyl-6-methoxy-1,4-benzoquinol hydroxylase (anaerobic), no gene assigned.
- 2-Octaprenyl-6-methoxyphenol + NAD+ + 3 H2O + 2 ATP C10H12N5O13P3 -> 2 Phosphate + 2 ADP C10H12N5O10P2 + NADH + 2-Octaprenyl-6-methoxy-1,4-benzoquinol + 3 H+ in the cytosol. 2-octaprenyl-6-methoxyphenol hydroxylase (anaerobic), no gene assigned.
- NAD+ + 3 H2O + 2 ATP C10H12N5O13P3 + 2-Octaprenylphenol -> 2 Phosphate + 2-Octaprenyl-6-hydroxyphenol + 2 ADP C10H12N5O10P2 + NADH + 3 H+ in the cytosol. 2-Octaprenylphenol hydroxylase (anaerobic), no gene assigned.
- 8 Isopentenyl diphosphate + Farnesyl diphosphate -> Undecaprenyl diphosphate + 8 Diphosphate in the cytosol. Undecaprenyl diphosphate synthase (EC 2.5.1, 2.5.1.31, 2.5.1.), encoded by ECIAI1_0172.
- Isopentenyl diphosphate <-> Dimethylallyl diphosphate in the cytosol. isopentenyl-diphosphate D-isomerase (EC 5.3.3.2), encoded by ECIAI1_3008.
- 1-hydroxy-2-methyl-2-(E)-butenyl 4-diphosphate + NADH + H+ -> NAD+ + Isopentenyl diphosphate + H2O in the cytosol. 1-hydroxy-2-methyl-2-(E)-butenyl 4-diphosphate reductase (ipdp) (EC 1.17.1.2), encoded by ECIAI1_0030.
- 2-C-methyl-D-erythritol 2,4-cyclodiphosphate + NADH -> H2O + 1-hydroxy-2-methyl-2-(E)-butenyl 4-diphosphate + NAD+ in the cytosol. 2C methyl D erythritol 2 4 cyclodiphosphate dehydratase, encoded by ECIAI1_2567.
- NAD+ + 1-deoxy-D-xylulose 5-phosphate + O-Phospho-4-hydroxy-L-threonine -> Phosphate + NADH + CO2 + H+ + 2 H2O + Pyridoxine 5'-phosphate in the cytosol. Pyridoxine 5'-phosphate synthase, encoded by ECIAI1_0054 and ECIAI1_2675.
- Pyridoxine 5'-phosphate + NAD+ -> H+ + Pyridoxal 5'-phosphate + NADH in the cytosol. pyridoxine 5'-phosphate oxidase (anaerboic, no gene assigned.
- Pyridoxal 5'-phosphate + D-Alanine -> Pyruvate + Pyridoxamine 5'-phosphate in the cytosol. D-alanine transaminase, encoded by ECIAI1_2604 or ECIAI1_0910.
- H2O + Pyridoxamine 5'-phosphate -> Pyridoxamine + Phosphate in the cytosol. hypothetical enyme (EC 3.1.3.74), no gene assigned.
- Pyridoxamine + ATP C10H12N5O13P3 -> ADP C10H12N5O10P2 + H+ + Pyridoxamine 5'-phosphate in the cytosol. pyridoxamine kinase (EC 2.7.1.35), encoded by ECIAI1_2476.
- H2O + O2 + Pyridoxamine 5'-phosphate -> Pyridoxal 5'-phosphate + Hydrogen peroxide + Ammonium in the cytosol. pyridoxamine 5 phosphate oxidase (EC 1.4.3.5), encoded by ECIAI1_1690.
- L-Alanine + Pyridoxal 5'-phosphate -> Pyridoxamine 5'-phosphate + Pyruvate in the cytosol. alanine transaminase, encoded by ECIAI1_0910 or ECIAI1_2604.
- H2O + Pyridoxal 5'-phosphate -> Pyridoxal + Phosphate in the cytosol. Pyridoxal 5-phosphate phosphatase (EC 3.1.3.74), encoded by ECIAI1_0450 or ECIAI1_4021 or ECIAI1_0734.
- Pyridoxal + ATP C10H12N5O13P3 -> ADP C10H12N5O10P2 + Pyridoxal 5'-phosphate + H+ in the cytosol. pyridoxal kinase (EC 2.7.1.35), encoded by ECIAI1_1688 or ECIAI1_2476.
- O2 + Pyridoxine 5'-phosphate -> Hydrogen peroxide + Pyridoxal 5'-phosphate in the cytosol. pyridoxine 5'-phosphate oxidase (EC 1.4.3.5), encoded by ECIAI1_1690.
- H2O + Pyridoxine 5'-phosphate -> Pyridoxine + Phosphate in the cytosol. Pyridoxine 5-phosphate phosphatase (EC 3.1.3.74), encoded by ECIAI1_0734.
- Pyridoxine + ATP C10H12N5O13P3 -> ADP C10H12N5O10P2 + Pyridoxine 5'-phosphate + H+ in the cytosol. pyridoxine kinase (EC 2.7.1.35), encoded by ECIAI1_2476.
- NADPH + IscS with bound sulfur + Dehydroglycine + 1-deoxy-D-xylulose 5-phosphate + H+ + ATP C10H12N5O13P3 -> 4-Methyl-5-(2-phosphoethyl)-thiazole + CO2 + Diphosphate + 2 H2O + NADP+ + AMP C10H12N5O7P + IscS sulfur acceptor protein in the cytosol. thiazole phosphate synthesis, encoded by ECIAI1_2582 and ECIAI1_4207 and ECIAI1_4204 and ECIAI1_0423 and ECIAI1_4206.
- 2-Methyl-4-amino-5-hydroxymethylpyrimidine diphosphate + H+ + 4-Methyl-5-(2-phosphoethyl)-thiazole -> Thiamin monophosphate + Diphosphate in the cytosol. thiamine-phosphate diphosphorylase (EC 2.5.1.3), encoded by ECIAI1_4208.
- Thiamin monophosphate + ATP C10H12N5O13P3 -> Thiamine diphosphate + ADP C10H12N5O10P2 in the cytosol. thiamine-phosphate kinase (EC 2.7.4.16), encoded by ECIAI1_0417.
- H2O + Thiamine diphosphate -> Phosphate + Thiamin monophosphate + H+ in the cytosol. thiamin pyrophosphatase (EC 3.6.1, 3.6.1.-, 3.6.1.15), encoded by ECIAI1_1172.
- ADP C10H12N5O10P2 + Thiamine diphosphate + H+ -> Phosphate + Adenosine thiamine triphosphate in the cytosol. ThDP adenylyl transferase (EC 2.7.7), no gene assigned.
- IscS sulfur acceptor protein + L-Cysteine -> L-Alanine + IscS with bound sulfur in the cytosol. ISC Cysteine desulfuration, encoded by ECIAI1_2582.
- Pimeloyl-[acyl-carrier protein] + L-Alanine -> 8-Amino-7-oxononanoate + CO2 + ACP in the cytosol. 8-amino-7-oxononanoate synthase (EC 2.3.1.47), encoded by ECIAI1_0811.
- 8-Amino-7-oxononanoate + S-Adenosyl-L-methionine <-> 7,8-Diaminononanoate + S-Adenosyl-4-methylthio-2-oxobutanoate in the cytosol. adenosylmethionine-8-amino-7-oxononanoate transaminase (EC 2.6.1.62), encoded by ECIAI1_0809.
- 7,8-Diaminononanoate + CO2 + ATP C10H12N5O13P3 -> Phosphate + ADP C10H12N5O10P2 + Dethiobiotin + 3 H+ in the cytosol. dethiobiotin synthase (EC 6.3.3.3), encoded by ECIAI1_0813.
- S-Adenosyl-L-methionine + Dethiobiotin + [2Fe-2S] iron-sulfur cluster -> [2Fe-1S] desulfurated iron-sulfur cluster + dad__5 + H+ + Biotin + L-Methionine in the cytosol. Biotin synthase, encoded by ECIAI1_0810.
- IscS with bound sulfur + [2Fe-1S] desulfurated iron-sulfur cluster + IscU scaffold protein -> IscS sulfur acceptor protein + 4 H+ + iscu__2fe2s in the cytosol. ISC [2Fe-2S] regeneration, encoded by ECIAI1_2582 and ECIAI1_2581.
- 2 IscS with bound sulfur + FADH2 + 2 Fe2+ + iscu__2fe2s -> FAD + 6 H+ + iscu__2fe2s2 + 2 IscS sulfur acceptor protein in the cytosol. ISC [2Fe-2S] Synthesis II, encoded by ECIAI1_3994 and ECIAI1_2582 and ECIAI1_2581.
- 2 H+ + iscu__2fe2s2 + FADH2 -> iscu__4fe4s + FAD in the cytosol. ISC [4Fe-4S] Reduction, encoded by ECIAI1_2581.
- 4 H+ + iscu__4fe4s -> [4Fe-4S] iron-sulfur cluster + IscU scaffold protein in the cytosol. ISC [4Fe-4S] Transfer, encoded by ECIAI1_2580 and ECIAI1_2581.
- 2 H+ + 2 [4Fe-4S] iron-sulfur cluster + Hydrogen peroxide -> 2 H2O + 2 [3Fe-4S] damaged iron-sulfur cluster + 2 Iron (Fe3+) in the cytosol. iron-sulfur cluster damage (peroxide, spontaneous), spontaneous (no gene).
- [3Fe-4S] damaged iron-sulfur cluster + Fe2+ -> [4Fe-4S] iron-sulfur cluster in the cytosol. iron-sulfur cluster repair, encoded by ECIAI1_4443.
- 2 H+ + 2 [4Fe-4S] iron-sulfur cluster + 2 Nitric oxide -> Nitrous oxide + 2 [3Fe-4S] damaged iron-sulfur cluster + H2O + 2 Iron (Fe3+) in the cytosol. iron-sulfur cluster damage (nitrous oxide, spontaneous), spontaneous (no gene).
- 2 Iron (Fe3+) + FADH2 -> 2 H+ + 2 Fe2+ + FAD in the cytosol. Fe(III) reduction, encoded by ECIAI1_4037.
- Protoporphyrin + Fe2+ -> 2 H+ + Protoheme C34H30FeN4O4 in the cytosol. Ferrochelatase (EC 4.99.1.1), encoded by ECIAI1_0478.
- Fe2+ + Sirohydrochlorin -> 3 H+ + Siroheme C42H36FeN4O16 in the cytosol. sirohydrochlorin ferrochelatase (EC 4.99.1.4), encoded by ECIAI1_3507.
- 2 IscS with bound sulfur + FADH2 + IscU scaffold protein + 2 Fe2+ -> FAD + 6 H+ + iscu__2fe2s + 2 IscS sulfur acceptor protein in the cytosol. ISC [2Fe-2S] Synthesis, encoded by ECIAI1_3994 and ECIAI1_2582 and ECIAI1_2581.
- 4 H+ + iscu__2fe2s -> IscU scaffold protein + [2Fe-2S] iron-sulfur cluster in the cytosol. ISC [2Fe-2S] Transfer, encoded by ECIAI1_2580 and ECIAI1_2581.
- FADH2 + SufBCD scaffold complex + 2 Fe2+ + 2 SufSE with bound sulfur + ATP C10H12N5O13P3 + H2O -> Phosphate + 7 H+ + 2 SufSE sulfur acceptor complex + ADP C10H12N5O10P2 + sufbcd__2fe2s + FAD in the cytosol. SUF [2Fe-2S] Synthesis, encoded by ECIAI1_3994 and ECIAI1_1735 and ECIAI1_1734 and ECIAI1_1733 and ECIAI1_1731 and ECIAI1_1732.
- FADH2 + 2 Fe2+ + 2 SufSE with bound sulfur + sufbcd__2fe2s + ATP C10H12N5O13P3 + H2O -> Phosphate + 7 H+ + 2 SufSE sulfur acceptor complex + ADP C10H12N5O10P2 + FAD + sufbcd__2fe2s2 in the cytosol. SUF [2Fe-2S] Synthesis II, encoded by ECIAI1_3994 and ECIAI1_1735 and ECIAI1_1734 and ECIAI1_1733 and ECIAI1_1731 and ECIAI1_1732.
- sufbcd__2fe2s2 + 2 H+ + FADH2 -> FAD + sufbcd__4fe4s in the cytosol. SUF [4Fe-4S] Reduction, encoded by ECIAI1_1735 and ECIAI1_1734 and ECIAI1_1733.
- sufbcd__4fe4s + 4 H+ -> [4Fe-4S] iron-sulfur cluster + SufBCD scaffold complex in the cytosol. SUF [4Fe-4S] Transfer, encoded by ECIAI1_1736 and ECIAI1_1735 and ECIAI1_1734 and ECIAI1_1733.
- [4Fe-4S] iron-sulfur cluster + 2 S-Adenosyl-L-methionine + Octanoate (protein bound) + NAD+ + H+ -> NADH + 2 dad__5 + 2 Fe2+ + 2 L-Methionine + Lipoate (protein bound) + [2Fe-2S] iron-sulfur cluster in the cytosol. Lipoate synthase, encoded by ECIAI1_0611.
- H2O + dad__5 -> Adenine + 5'-deoxyribose in the cytosol. 5'-deoxyadenosine nuclosidase, encoded by ECIAI1_0158.
- [2Fe-1S] desulfurated iron-sulfur cluster + SufBCD scaffold complex + SufSE with bound sulfur + H2O + ATP C10H12N5O13P3 -> Phosphate + ADP C10H12N5O10P2 + SufSE sulfur acceptor complex + sufbcd__2fe2s + 5 H+ in the cytosol. SUF [2Fe-2S] regeneration, encoded by ECIAI1_1735 and ECIAI1_1734 and ECIAI1_1733 and ECIAI1_1731 and ECIAI1_1732.
- 4 H+ + sufbcd__2fe2s -> SufBCD scaffold complex + [2Fe-2S] iron-sulfur cluster in the cytosol. SUF [2Fe-2S] Transfer, encoded by ECIAI1_1736 and ECIAI1_1735 and ECIAI1_1734 and ECIAI1_1733.
- SufSE sulfur acceptor complex + L-Cysteine -> L-Alanine + SufSE with bound sulfur in the cytosol. SUF Cysteine desulfuration, encoded by ECIAI1_1731 and ECIAI1_1732.
- IscS with bound sulfur + NADH + MoaD Protein with bound AMP -> IscS sulfur acceptor protein + NAD+ + AMP C10H12N5O7P + MoaD Protein with thiocarboxylate in the cytosol. MoaD sulfuration (nadh, assumed), encoded by ECIAI1_2582 and ECIAI1_0819.
- Copper + Cyclic pyranopterin monophosphate + 2 MoaD Protein with thiocarboxylate -> 2 MoaD Protein with carboxylate + Molybdopterin + 5 H+ in the cytosol. molybdopterin synthase, encoded by ECIAI1_0819 and ECIAI1_0820.
- MoaD Protein with carboxylate + ATP C10H12N5O13P3 + H+ -> MoaD Protein with bound AMP + Diphosphate in the cytosol. molybdopterin synthase sulfurylase, encoded by ECIAI1_0865.
- ATP C10H12N5O13P3 + Molybdopterin + H+ -> Adenylated molybdopterin + Diphosphate in the cytosol. molybdopterin adenylyltransferase (EC 2.7.7.75), encoded by ECIAI1_0010.
- Molybdenum cofactor + Adenylated molybdopterin -> Copper + AMP C10H12N5O7P + Bis-molybdenum cofactor in the cytosol. bis-molybdenum cofactor synthase, encoded by ECIAI1_0866.
- GTP C10H12N5O14P3 + Bis-molybdenum cofactor + H+ -> Bis-molybdopterin mono-guanine dinucleotide + Diphosphate in the cytosol. bis-molybdopterin guanine dinucleotide synthase (single GDP), encoded by ECIAI1_4056 or (ECIAI1_4056 and ECIAI1_4055).
- GTP C10H12N5O14P3 + Bis-molybdopterin mono-guanine dinucleotide + H+ -> Bis-molybdopterin guanine dinucleotide + Diphosphate in the cytosol. bis-molybdopterin guanine dinucleotide synthase, encoded by ECIAI1_4056 or (ECIAI1_4056 and ECIAI1_4055).
- Tungsten binding cofactor + Adenylated molybdopterin -> Copper + Tungsten bispterin cofactor + AMP C10H12N5O7P in the cytosol. tungsten bispterin cofactor synthase, encoded by ECIAI1_0866.
- GTP C10H12N5O14P3 + Tungsten bispterin cofactor + H+ -> Tungsten bispterin cofactor mono-guanine dinucleotide + Diphosphate in the cytosol. tungsten bispterin guanine dinucleotide synthase (single GDP), encoded by ECIAI1_4056 or (ECIAI1_4056 and ECIAI1_4055).
- GTP C10H12N5O14P3 + Tungsten bispterin cofactor mono-guanine dinucleotide + H+ -> Tungsten bispterin cofactor guanine dinucleotide + Diphosphate in the cytosol. tungsten bispterin guanine dinucleotide synthase, encoded by ECIAI1_4056 or (ECIAI1_4056 and ECIAI1_4055).
- Adenylated molybdopterin + Molybdate + 2 H+ -> H2O + Molybdenum cofactor + Copper + AMP C10H12N5O7P in the cytosol. molybdenum cofactor synthase, encoded by ECIAI1_0866.
- H+ + Molybdenum cofactor + CTP C9H12N3O14P3 -> Molybdopterin cytosine dinucleotide + Diphosphate in the cytosol. molybdopterin cytidine dinucleotide synthase, encoded by ECIAI1_2997.
- GTP C10H12N5O14P3 + Molybdenum cofactor + H+ -> Diphosphate + Molybdopterin guanine dinucleotide in the cytosol. molybdopterin guanine dinucleotide synthase, encoded by ECIAI1_4056 or (ECIAI1_4056 and ECIAI1_4055).
- Tungstate + Adenylated molybdopterin + 2 H+ -> Copper + Tungsten binding cofactor + H2O + AMP C10H12N5O7P in the cytosol. tungsten pterin cofactor synthase, encoded by ECIAI1_0866.
- 1-deoxy-D-xylulose 5-phosphate + L-Cysteine + ATP C10H12N5O13P3 + L-Tyrosine -> 4-Methyl-5-(2-phosphoethyl)-thiazole + H2O + L-Alanine + CO2 + Diphosphate + 4-Hydroxy-benzyl alcohol + H+ + AMP C10H12N5O7P in the cytosol. thiazole phosphate synthesis, encoded by ECIAI1_2582 and ECIAI1_4207 and (ECIAI1_4204 and ECIAI1_4205) and ECIAI1_0423 and ECIAI1_4206.
- TRNA (Glu) + L-Glutamate + ATP C10H12N5O13P3 -> L-Glutamyl-tRNA(Glu) + Diphosphate + AMP C10H12N5O7P in the cytosol. Glutamyl-tRNA synthetase (EC 6.1.1, 6.1.1.17, 6.1.1.24), encoded by ECIAI1_2463.
- NADPH + L-Glutamyl-tRNA(Glu) + H+ -> L-Glutamate 1-semialdehyde + TRNA (Glu) + NADP+ in the cytosol. glutamyl-tRNA reductase (EC 1.2.1.70), encoded by ECIAI1_1231.
- L-Glutamate 1-semialdehyde <-> 5-Amino-4-oxopentanoate in the cytosol. glutamate-1-semialdehyde aminotransferase (EC 5.4.3.8), encoded by ECIAI1_0152.
- 2 5-Amino-4-oxopentanoate -> 2 H2O + Porphobilinogen + H+ in the cytosol. porphobilinogen synthase (EC 4.2.1.24), encoded by ECIAI1_0368.
- H2O + 4 Porphobilinogen -> 4 Ammonium + Hydroxymethylbilane in the cytosol. hydroxymethylbilane synthase (EC 2.5.1.61, 4.3.1.8), encoded by ECIAI1_3991.
- Hydroxymethylbilane -> H2O + Uroporphyrinogen III in the cytosol. uroporphyrinogen-III synthase (EC 4.2.1.75), encoded by ECIAI1_3990.
- Uroporphyrinogen III + 2 S-Adenosyl-L-methionine -> 2 S-Adenosyl-L-homocysteine + Dihydrosirohydrochlorin + H+ in the cytosol. uroporphyrinogen methyltransferase (EC 2.1.1.107), encoded by ECIAI1_3989 or ECIAI1_3507.
- Dihydrosirohydrochlorin + NAD+ -> Sirohydrochlorin + NADH + H+ in the cytosol. sirohydrochlorin dehydrogenase (NAD) (EC 1.3.1.76), encoded by ECIAI1_3507.
- Dihydrosirohydrochlorin + Co2+ -> codscl2 + 2 H+ in the cytosol. Sirohydrochlorin cobaltochelatase (EC 4.99.1.3), encoded by ECIAI1_3507.
- Uroporphyrinogen III + 4 H+ -> Coproporphyrinogen III + 4 CO2 in the cytosol. uroporphyrinogen decarboxylase (uroporphyrinogen III) (EC 4.1.1.37), encoded by ECIAI1_4212.
- O2 + Coproporphyrinogen III + 2 H+ -> 2 CO2 + 2 H2O + Protoporphyrinogen IX in the cytosol. coproporphyrinogen oxidase (O2 required) (EC 1.3.3.3), encoded by ECIAI1_2493.
- 1.5 O2 + Protoporphyrinogen IX -> 3 H2O + Protoporphyrin in the cytosol. protoporphyrinogen oxidase (aerobic) (EC 1.3.3.4), encoded by ECIAI1_4043.
- 3 Fumarate + Protoporphyrinogen IX -> 3 Succinate + Protoporphyrin in the cytosol. protoporphyrinogen oxidase (anaerobic) (EC 1.3.3.4), encoded by ECIAI1_4043.
- 2 S-Adenosyl-L-methionine + Coproporphyrinogen III -> 2 dad__5 + 2 CO2 + 2 L-Methionine + Protoporphyrinogen IX in the cytosol. Oxygen Independent coproporphyrinogen-III oxidase (EC 1.3.98.3, 1.3.99.22), encoded by ECIAI1_4066.
- L-Glutamate + L-Cysteine + ATP C10H12N5O13P3 -> Phosphate + ADP C10H12N5O10P2 + Gamma-L-Glutamyl-L-cysteine + H+ in the cytosol. gamma glutamylcysteine synthetase (EC 6.3.2.2), encoded by ECIAI1_2783.
- Glycine + ATP C10H12N5O13P3 + Gamma-L-Glutamyl-L-cysteine -> Phosphate + Reduced glutathione + ADP C10H12N5O10P2 + H+ in the cytosol. glutathione synthetase (EC 6.3.2.3), encoded by ECIAI1_3080.
- Formaldehyde + Reduced glutathione <-> Hydroxymethylglutathione in the cytosol. formaldehyde glutathione ligase (spontaneous) (EC 4.4.1.22), spontaneous (no gene).